Pathway: Tryptophan metabolism - Streptococcus pyogenes STAB901 (serotype M44)
KEGG pathway spyo00380
Organism: Streptococcus pyogenes STAB901 (serotype M44) (Prokaryotes > Bacteria > Bacilli > Streptococcus)
Projected from a reference pathway through KEGG orthologs, so not all of it need apply to this organism.
Class: Metabolism > Amino acid metabolism

[Reactions]
- (Indol-3-yl)acetamide => Indole-3-acetate. (Indol-3-yl)acetamide + H2O <=> Indole-3-acetate + Ammonia (R03096, EC 3.5.1.4). Catalysed by amidase: STAB901_03790.
- 2-Oxoadipate => Glutaryl-CoA. 2-Oxoadipate + CoA + NAD+ <=> Glutaryl-CoA + CO2 + NADH + H+ (R01933, EC 1.2.1.-). Catalysed by dihydrolipoyl dehydrogenase: STAB901_04355.
- Acetoacetyl-CoA => Acetyl-CoA. 2 Acetyl-CoA <=> CoA + Acetoacetyl-CoA (R00238, EC 2.3.1.9). Catalysed by acetyl-CoA C-acetyltransferase: STAB901_00870, STAB901_02430.
